Streptomycin biosynthesis in Campylobacter coli
Subsystem of 195.3313 (emmamglass/PATHGENN), a genome-scale metabolic model of Campylobacter coli. It holds 4 reactions and 5 genes.
The model file names no subsystems; reactions are grouped by the subsystem or pathway that their identifiers have in BiGG, VMH, KEGG or MetaCyc, so a group may be only a fragment of its pathway.
The model names genes by KEGG entries, such as ccc:G157_08045. These are probably homologs, not this organism's own genes.

1. Myo-Inositol-1(Or 4)-Monophosphatase (rxn28001_c), EC 3.1.3.25
   Inositol 3-phosphate + H2O → Phosphate + L-Inositol  (cytosol)
   Genes: ccc:G157_08045

2. myo-Inositol:NAD+ 2-oxidoreductase (rxn00879_c), EC 1.1.1.18
   NAD + L-Inositol ⇌ 2-Inosose + NADH + H+  (cytosol)
   Genes: cspf:CSF_1180 or bfa:Bfae_00380

3. Dttp:Alpha-D-Glucose-1-Phosphate Thymidylyltransferase (rxn33715_c), EC 2.7.7.24
   Glucose-1-phosphate + TTP ⇌ PPi + dTDPglucose  (cytosol)
   Genes: abat:CFX1CAM_0245

4. Dtdp-Glucose 4,6-Dehydratase (rxn33182_c), EC 4.2.1.46
   dTDPglucose → dTDP-4-oxo-6-deoxy-D-glucose + H2O  (cytosol)
   Genes: tcx:Tcr_1462